Glycolysis/gluconeogenesis in Streptococcus agalactiae FSL S3 128
Subsystem of AGORA2 Streptococcus agalactiae FSL S3 128, a genome-scale metabolic model of Streptococcus agalactiae FSL S3 128, version 2.01. It holds 32 reactions and 50 genes.

1. 6-phospho-beta-glucosidase (6PHBG), EC 3.2.1.86
   Water + Salicin 6-phosphate → 2-(Hydroxymethyl)phenol + D-Glucose 6-phosphate  (cytosol)
   Genes: WP_000215678.1 or SAG0033_RS0109845 or WP_000989487.1 or SAG0033_RS0108595

2. alpha-D-Glucose 6-phosphate ketol-isomerase (G6PI), EC 5.3.1.9
   D-Glucose 6-phosphate ⇌ beta-D-glucose 6-phosphate  (cytosol)
   Genes: QOR44_RS02235 [WP_000148892.1] or SAG0033_RS0107625

3. beta-D-Glucose 6-phosphate ketol-isomerase (G6PI3), EC 5.3.1.9
   beta-D-glucose 6-phosphate ⇌ D-Fructose 6-phosphate  (cytosol)
   Genes: QOR44_RS02235 [WP_000148892.1] or SAG0033_RS0107625

4. Phosphofructokinase (PFK), EC 2.7.1.11
   ATP + D-Fructose 6-phosphate → ADP + D-Fructose 1,6-bisphosphate + proton  (cytosol)
   Genes: 1154791.3.1240_22.peg

5. Fructose-Bisphosphate Aldolase (FBA), EC 4.1.2.13
   D-Fructose 1,6-bisphosphate ⇌ Dihydroxyacetone phosphate + Glyceraldehyde 3-phosphate  (cytosol)
   Genes: 1154791.3.1846_5.peg

6. Triose-Phosphate Isomerase (TPI), EC 5.3.1.1
   Dihydroxyacetone phosphate ⇌ Glyceraldehyde 3-phosphate  (cytosol)
   Genes: 1154791.3.1264_45.peg

7. glyceraldehyde-3-phosphate dehydrogenase (NADP+) irreversible (D_GLY3PRi)
   Glyceraldehyde 3-phosphate + Water + Nicotinamide adenine dinucleotide phosphate → 3-Phospho-D-glycerate + 2 proton + Nicotinamide adenine dinucleotide phosphate - reduced  (cytosol)
   Genes: SAG0033_RS0110000

8. Phosphoglycerate Kinase (PGK), EC 2.7.2.3
   3-Phospho-D-glycerate + ATP ⇌ 3-Phospho-D-glyceroyl phosphate + ADP  (cytosol)
   Genes: 1154791.3.1405_30.peg

9. Glyceraldehyde-3-Phosphate Dehydrogenase (GAPD), EC 1.2.1.12, 1.2.1.59
   Glyceraldehyde 3-phosphate + Nicotinamide adenine dinucleotide + hydrogenphosphate ⇌ 3-Phospho-D-glyceroyl phosphate + proton + Nicotinamide adenine dinucleotide - reduced  (cytosol)
   Genes: 1154791.3.49_11.peg

10. D-Glyceraldehyde-3-phosphate:NADP+ oxidoreductase(phosphorylating) (GAPD_NADP), EC 1.2.1.13, 1.2.1.59
   Glyceraldehyde 3-phosphate + Nicotinamide adenine dinucleotide phosphate + hydrogenphosphate ⇌ 3-Phospho-D-glyceroyl phosphate + proton + Nicotinamide adenine dinucleotide phosphate - reduced  (cytosol)
   Genes: 1154791.3.1951_12.peg

11. Phosphoglycerate Mutase (PGM), EC 5.4.2.1, 5.4.2.11, 5.4.2.12
   D-Glycerate 2-phosphate ⇌ 3-Phospho-D-glycerate  (cytosol)
   Genes: 1154791.3.1263_33.peg

12. Fructose-Bisphosphatase (FBP), EC 3.1.3.11
   D-Fructose 1,6-bisphosphate + Water → D-Fructose 6-phosphate + hydrogenphosphate  (cytosol)
   Genes: 1154791.3.245_9.peg

13. Glucose-6-Phosphate Isomerase (PGI), EC 5.3.1.9
   D-Glucose 6-phosphate ⇌ D-Fructose 6-phosphate  (cytosol)
   Genes: 1154791.3.1488_27.peg

14. Phosphoglucomutase (PGMT), EC 5.4.2.2, 5.4.2.5, 5.4.2.8
   D-Glucose 1-phosphate ⇌ D-Glucose 6-phosphate  (cytosol)
   Genes: WP_000222540.1 or WP_001106848.1 or SAG0033_RS0102305

15. Salicin 6 phosphate glucohydrolase (6PHBG2), EC 3.2.1.86
   Water + Salicin 6-phosphate → 2-(Hydroxymethyl)phenol + beta-D-glucose 6-phosphate  (cytosol)
   Genes: (SAG0033_RS0109845 or WP_000215678.1 or WP_000989487.1 or SAG0033_RS0108595) or (WP_000989487.1 or SAG0033_RS0108595 or WP_000215678.1 or SAG0033_RS0109845)

16. Arbutin 6-phosphate glucohydrolase (AB6PGH), EC 3.2.1.86
   Arbutin 6-phosphate + Water → D-Glucose 6-phosphate + Hydroquinone  (cytosol)
   Genes: SAG0033_RS0109845 or WP_000215678.1 or SAG0033_RS0108595 or WP_000989487.1

17. Arbutin 6-phosphate glucohydrolase (AB6PGH2), EC 3.2.1.86
   Arbutin 6-phosphate + Water → beta-D-glucose 6-phosphate + Hydroquinone  (cytosol)
   Genes: (SAG0033_RS0108595 or WP_000989487.1 or SAG0033_RS0109845 or WP_000215678.1) or (WP_000215678.1 or SAG0033_RS0109845 or SAG0033_RS0108595 or WP_000989487.1)

18. Acetyl Coenzyme A Synthetase (ACS), EC 6.2.1.1
   Acetate + ATP + Coenzyme A → Acetyl-CoA + AMP + Diphosphate  (cytosol)

19. pyruvate dehydrogenase (dihydrolipoamide) reversible (PDHbr), EC 2.3.1.12
   S-Acetyldihydrolipoamide + Coenzyme A ⇌ Acetyl-CoA + dihydrolipoamide  (cytosol)
   Genes: SAG0033_RS0100665

20. pyruvate dehydrogenase (dihydrolipoamide dehydrogenase) (PDHc), EC 1.8.1.4
   dihydrolipoamide + Nicotinamide adenine dinucleotide → proton + lipoamide + Nicotinamide adenine dinucleotide - reduced  (cytosol)
   Genes: SAG0033_RS0100660 or SAG0033_RS0100830

21. alcohol dehydrogenase (ethanol) (ALCD2x), EC 1.1.1.1, 1.1.1.71
   Ethanol + Nicotinamide adenine dinucleotide ⇌ Acetaldehyde + proton + Nicotinamide adenine dinucleotide - reduced  (cytosol)
   Genes: (WP_001200715.1 or SAG0033_RS0108865 or SAG0033_RS0108870) or (WP_001200715.1 or SAG0033_RS0108865 or SAG0033_RS0108870)

22. 6-phospho-beta-glucosidase (BGLA1), EC 3.2.1.86
   6-Phospho-beta-D-glucosyl-(1,4)-D-glucose + Water → D-Glucose 6-phosphate + D-glucose  (cytosol)
   Genes: (SAG0033_RS0109845 or WP_000215678.1 or SAG0033_RS0108595 or WP_000989487.1) or (WP_000989487.1 or SAG0033_RS0108595 or SAG0033_RS0109845 or WP_000215678.1)

23. aldose 1-epimerase (glucose), reversible (GALM1r), EC 5.1.3.3
   beta D-glucose ⇌ D-glucose  (cytosol)
   Genes: SAG0033_RS0101850 or QOR44_RS02455 [WP_000119699.1]

24. Hexokinase (D-Glucose:ATP) (HEX1), EC 2.7.1.1, 2.7.1.2
   ATP + D-glucose → ADP + D-Glucose 6-phosphate + proton  (cytosol)
   Genes: WP_017767300.1 or SAG0033_RS0110870

25. Enolase (ENO), EC 4.2.1.11
   D-Glycerate 2-phosphate ⇌ Water + Phosphoenolpyruvate  (cytosol)
   Genes: 1154791.3.1126_3.peg

26. Pyruvate Kinase (PYK), EC 2.7.1.40
   ADP + proton + Phosphoenolpyruvate → ATP + Pyruvate  (cytosol)
   Genes: 1154791.3.1241_36.peg

27. L-Lactate Dehydrogenase (LDH_L), EC 1.1.1.27
   L-lactate + Nicotinamide adenine dinucleotide ⇌ proton + Nicotinamide adenine dinucleotide - reduced + Pyruvate  (cytosol)
   Genes: (WP_000197053.1 or SAG0033_RS0102130 or SAG0033_RS0109465 or QOR44_RS04470 [WP_000127487.1]) or (QOR44_RS04470 [WP_000127487.1] or SAG0033_RS0109465 or WP_000197053.1 or SAG0033_RS0102130)

28. Pyruvate,phosphate dikinase. (PPDK), EC 2.7.9.1
   ATP + hydrogenphosphate + Pyruvate → AMP + proton + Phosphoenolpyruvate + Diphosphate  (cytosol)
   Genes: SAG0033_RS0107460 or WP_000448256.1

29. fructose-1-phosphate kinase (FRUK), EC 2.7.1.56
   ATP + D-Fructose 1-phosphate → ADP + D-Fructose 1,6-bisphosphate + proton  (cytosol)
   Genes: (SAG0033_RS0105595 or WP_000604242.1 or SAG0033_RS0102945 or WP_000604235.1 or SAG0033_RS0102980) and (SAG0033_RS0102980 or SAG0033_RS0104815 or WP_017771100.1 or WP_000640762.1)

30. glucose-1-phosphate adenylyltransferase (GLGC), EC 2.7.7.27
   ATP + D-Glucose 1-phosphate + proton → ADP alpha-D-glucoside(2-) + Diphosphate  (cytosol)
   Genes: (QOR44_RS04090 [WP_000787289.1] or SAG0033_RS0107875) and unknown gene

31. ATPD-glucose 6-phosphotransferase (HEXb), EC 2.7.1.1
   ATP + beta D-glucose → ADP + beta-D-glucose 6-phosphate + proton  (cytosol)
   Genes: WP_017767300.1 or SAG0033_RS0110870

32. Phosphofructokinase (PFK_2), EC 2.7.1.11
   ATP + D-Tagatose 6-phosphate → ADP + proton + D-Tagatose 1,6-biphosphate  (cytosol)
   Genes: ((SAG0033_RS0102980 or SAG0033_RS0102945 or WP_000604235.1 or SAG0033_RS0105595 or WP_000604242.1) and (SAG0033_RS0102980 or SAG0033_RS0104815 or WP_017771100.1 or WP_000640762.1)) or SAG0033_RS0106360 or SAG0033_RS0111095 or WP_017644088.1

Genes: WP_000215678.1, SAG0033_RS0109845, WP_000989487.1, SAG0033_RS0108595, WP_001200715.1, SAG0033_RS0108865, SAG0033_RS0108870, SAG0033_RS0110000, 1154791.3.1126_3.peg, 1154791.3.1846_5.peg, 1154791.3.245_9.peg, SAG0033_RS0105595, WP_000604242.1, SAG0033_RS0102945, WP_000604235.1, SAG0033_RS0102980, SAG0033_RS0104815, WP_017771100.1, WP_000640762.1, QOR44_RS02235, SAG0033_RS0107625, SAG0033_RS0101850, QOR44_RS02455, 1154791.3.49_11.peg, 1154791.3.1951_12.peg, QOR44_RS04090, SAG0033_RS0107875, WP_017767300.1, SAG0033_RS0110870, WP_000197053.1, SAG0033_RS0102130, SAG0033_RS0109465, QOR44_RS04470, SAG0033_RS0100665, SAG0033_RS0100660, SAG0033_RS0100830, 1154791.3.1240_22.peg, SAG0033_RS0106360, SAG0033_RS0111095, WP_017644088.1, 1154791.3.1488_27.peg, 1154791.3.1405_30.peg, 1154791.3.1263_33.peg, WP_000222540.1, WP_001106848.1, SAG0033_RS0102305, SAG0033_RS0107460, WP_000448256.1, 1154791.3.1241_36.peg, 1154791.3.1264_45.peg